One subsystem of Path2Models BMID000000141259, a genome-scale metabolic model of Alicycliphilus denitrificans (strain DSM 14773 / CIP 107495 / K601): 2 reactions and 7 genes.
The model assigns no subsystems; reactions are grouped by the KEGG pathway of their KEGG reaction, so a group may be only a fragment of its pathway. Arrows are two-way because the pipeline did not curate directions.

1. L-tyrosine:2-oxoglutarate aminotransferase, EC 2.6.1.1, 2.6.1.5, 2.6.1.57, 2.6.1.9
   2-oxoglutarate + L-tyrosine zwitterion ⇌ 3-(4-hydroxyphenyl)pyruvate + L-glutamate  (intracellular)
   Genes: Alide2_3161 or Alide2_0833 or Alide2_1202 or Alide2_3677 or Alide2_2394 or MetaCyc_GHU6_2423_MONOMER or MetaCyc_GHU6_1186_MONOMER
   KEGG R00734

2. L-Tyrosine:oxygen oxidoreductase (deaminating), EC 1.4.3.2
   H(+) + H2O + dioxygen + L-tyrosine zwitterion ⇌ H(+) + NH4(+) + 3-(4-hydroxyphenyl)pyruvate + hydrogen peroxide  (intracellular)
   Genes: Alide2_0833 or Alide2_1202 or Alide2_2394 or Alide2_3161 or Alide2_3677
   KEGG R00729

Subsystem: Isoquinoline alkaloid biosynthesis